Anaplerotic reactions in Saccharomyces cerevisiae
Subsystem of Lahtvee2016 - Automatically generated model for S. cerevisiae - etoh40_2 (BioModels MODEL1511100004), a genome-scale metabolic model of Saccharomyces cerevisiae. It holds 6 reactions.

reaction | equation | compartment | EC | gene rule | PMID
r0017: Fructose-1,6-bisphosphatase | beta-D-fructofuranose 1,6-bisphosphate + H2O => beta-D-fructofuranose 6-phosphate + phosphate | cytosol | 3.1.3.11 | - | -
ICL1_OLD: Isocitrate lyase | isocitrate => glyoxylate + succinate | cytosol | 4.1.3.1 | - | -
DAL7_1_OLD: Malate synthase 2, glyoxysomal | acetyl-CoA + glyoxylate + H2O => CoA + malate | cytosol | 2.3.3.9 | - | -
r0067: Pyruvate carboxylase 1 | ATP + pyruvate + CO2 + H2O => ADP + oxaloacetate + phosphate | cytosol | 6.4.1.1 | - | -
r0018: Phosphoenolpyruvate carboxykinase [ATP] | ATP + oxaloacetate => ADP + phosphoenolpyruvate + CO2 | cytosol | 4.1.1.49 | - | -
MAE1_OLD: NAD-dependent malic enzyme, mitochondrial | NADP(+) + malate => NADPH + pyruvate + CO2 | mitochondria | 1.1.1.38 | - | -